iAH991_bigg_view (Unsaif/metabolic_modelling_advancements): HMO Degradation
Organism: Bacteroides thetaiotaomicron VPI-5482
8 reactions and 34 genes.

reaction | equation | compartment | EC | gene rule | PMID
alpha-fucosidase, 3-fucosyllactose (extracellular) | H2O + 3-Fucosyllactose (HMO, PMID:11425797) -> L-Fucose + Lactose | extracellular | 3.2.1.51 | (BT_1625 or BT_4136) and ((BT_4134 and BT_4135) or (BT_1630 and BT_1631)) | 22036470
monofucosyl-monosialyl-lacto-N-hexaose degradation by alpha-fucosidase, sialidase, N-acetylglutaminidase and beta-galactosidase (extracellular) | 8 H2O + 2 monofucosyl-monosialyl-lacto-N-hexaose (HMO, PMID: 17002410) -> 2 L-Fucose + 2 N-Acetyl-D-glucosamine + 2 N-Acetylneuraminate + 2 D-Galactose + Lacto-N-neotetraose (HMO, PMID:11425797) + Lacto-N-tetraose (HMO, PMID:11425797) | extracellular | - | (BT_1625 or BT_4136) and (BT_0455 or BT_2194 or BT_2892) and (BT_1626 or BT_0461) and (BT_1627 or BT_1632 or BT_4132 or BT_0459 or BT_0460 or BT_1038 or BT_1044 or BT_1048 or BT_1051 or BT_4295 or BT_2825) and ((BT_1630 and BT_1631) or (BT_4134 and BT_4135) or (BT_1039 and BT_1040) or (BT_1042 and BT_1043) or (BT_1046 and BT_1047) or (BT_4297 and BT_4298) or (BT_2818 and BT_2819) or (BT_2820 and BT_2821)) | 22036470, 20679197
Lacto-N-tetraose degradation by beta-galactosidase and N-acetylglucosaminidase, extracellular | 2 H2O + Lacto-N-tetraose (HMO, PMID:11425797) -> Lactose + N-Acetyl-D-glucosamine + D-Galactose | extracellular | - | (BT_1626 or BT_0461) and (BT_1627 or BT_1632 or BT_4132 or BT_0459 or BT_0460 or BT_1038 or BT_1044 or BT_1048 or BT_1051 or BT_4295 or BT_2825) and ((BT_1630 and BT_1631) or (BT_4134 and BT_4135) or (BT_1039 and BT_1040) or (BT_1042 and BT_1043) or (BT_1046 and BT_1047) or (BT_4297 and BT_4298) or (BT_2818 and BT_2819) or (BT_2820 and BT_2821)) | -
alpha-fucosidase, Lactodifucotetraose (extracellular) | H2O + Lactodifucotetraose (HMO, PMID:11425797) -> 2-Fucosyllactose (HMO, PMID:11425797) + L-Fucose | extracellular | 3.2.1.51 | (BT_1625 or BT_4136) and ((BT_4134 and BT_4135) or (BT_1630 and BT_1631)) | 22036470
alpha-fucosidase, 2-fucosyllactose (extracellular) | 2-Fucosyllactose (HMO, PMID:11425797) + H2O -> L-Fucose + Lactose | extracellular | - | (BT_1625 or BT_4136) and ((BT_4134 and BT_4135) or (BT_1630 and BT_1631)) | 22036470
alpha-fucosidase, Lacto-N-difucohexaose (extracellular) | H2O + Lacto-N-difucohexaose (HMO, PMID:11425797) -> L-Fucose + Lacto-N-fucopentaose (HMO, PMID:11425797) | extracellular | 3.2.1.51 | (BT_1625 or BT_4136) and ((BT_4134 and BT_4135) or (BT_1630 and BT_1631)) | 22036470
alpha-fucosidase, Lacto-N-fucopentaose (extracellular) | H2O + Lacto-N-fucopentaose (HMO, PMID:11425797) -> L-Fucose + Lacto-N-tetraose (HMO, PMID:11425797) | extracellular | 3.2.1.51 | (BT_1625 or BT_4136) and ((BT_4134 and BT_4135) or (BT_1630 and BT_1631)) | 22036470
sialidase, Sialyllacto-N-tetraose | H2O + Sialyllacto-N-tetraose (HMO, PMID: 17002410) -> N-Acetylneuraminate + Lacto-N-tetraose (HMO, PMID:11425797) | extracellular | 3.2.1.18 | BT_0455 or BT_2194 or BT_2892 | 22036470

Genes: BT_1625, BT_4136, BT_4134, BT_4135, BT_1630, BT_1631, BT_0455, BT_2194, BT_2892, BT_1626, BT_0461, BT_1627, BT_1632, BT_4132, BT_0459, BT_0460, BT_1038, BT_1044, BT_1048, BT_1051, BT_4295, BT_2825, BT_1039, BT_1040, BT_1042, BT_1043, BT_1046, BT_1047, BT_4297, BT_4298, BT_2818, BT_2819, BT_2820, BT_2821